Phosphatidylcholine Biosynthesis PC(14:0/18:3(9Z,12Z,15Z)) (SMP0014226, PW015097)

Organism: Homo sapiens
Category: Metabolite Pathway / Metabolic

Summary
Phosphatidylcholines (PC) are a class of phospholipids that incorporate a phosphocholine headgroup into a diacylglycerol backbone. They are the most abundant phospholipid in eukaryotic cell membranes and has both structural and signalling roles. In eukaryotes, there exist two phosphatidylcholine biosynthesis pathways: the Kennedy pathway and the methylation pathway. The Kennedy pathway begins with the direct phosphorylation of free choline into phosphocholine followed by conversion into CDP-choline and subsequently phosphatidylcholine. It is the major synthesis route in animals. The methylation pathway involves the 3 successive methylations of phosphatidylethanolamine to form phosphatidylcholine. The first reaction of the Kennedy pathway involves the cytosol-localized enzyme choline/ethanolamine kinase catalyzing the conversion of choline into phosphocholine. Second, choline-phosphate cytidylyltransferase, localized to the endoplasmic reticulum membrane, catalyzes the conversion of phosphocholine to CDP-choline. Last, choline/ethanolaminephosphotransferase catalyzes phosphatidylcholine biosynthesis from CDP-choline. It requires either magnesium or manganese ions as cofactors. A parallel Kennedy pathway forms phosphatidylethanolamine from ethanolamine - the only difference being a different enzyme, ethanolamine-phosphate cytidylyltransferase, catalyzing the second step. Phosphatidylethanolamine is also synthesized from phosphatidylserine in the mitochondrial membrane by phosphatidylserine decarboxylase. Phosphatidylethanolamine funnels into the methylation pathway in which phosphatidylethanolamine N-methyltransferase (PEMT) then catalyzes three sequential N-methylation steps to convert phosphatidylethanolamine to phosphatidylcholine. PEMT uses S-adenosyl-L-methionine as a methyl donor.

Reactions
1. Ethanolamine + Adenosine triphosphate => Adenosine diphosphate + Hydrogen Ion + O-Phosphoethanolamine; catalyst: Choline kinase alpha (CHKA); EC 2.7.1.82
2. Cytidine triphosphate + O-Phosphoethanolamine => CDP-Ethanolamine + Pyrophosphate; catalyst: Ethanolamine-phosphate cytidylyltransferase (PCYT2); EC 2.7.7.14
3. DG(14:0/18:3(9Z,12Z,15Z)/0:0) + CDP-Ethanolamine => Cytidine monophosphate + PE(14:0/18:3(9Z,12Z,15Z)); catalyst: Choline/ethanolaminephosphotransferase 1 (CEPT1)
4. S-Adenosylmethionine + PE(14:0/18:3(9Z,12Z,15Z)) => S-Adenosylhomocysteine + PE-NMe(14:0/18:3(9Z,12Z,15Z)); catalyst: Phosphatidylethanolamine N-methyltransferase (PEMT)
5. PE-NMe(14:0/18:3(9Z,12Z,15Z)) + S-Adenosylmethionine => S-Adenosylhomocysteine + PE-NMe2(14:0/18:3(9Z,12Z,15Z)); catalyst: Phosphatidylethanolamine N-methyltransferase (PEMT); EC 2.1.1.71
6. PE-NMe2(14:0/18:3(9Z,12Z,15Z)) + S-Adenosylmethionine => S-Adenosylhomocysteine + PC(14:0/18:3(9Z,12Z,15Z)); catalyst: Phosphatidylethanolamine N-methyltransferase (PEMT); EC 2.1.1.71
7. Choline + Adenosine triphosphate => Adenosine diphosphate + Phosphorylcholine; catalyst: Choline kinase alpha (CHKA)
8. Cytidine triphosphate + Phosphorylcholine => CDP-Choline + Pyrophosphate; catalyst: Choline-phosphate cytidylyltransferase A (PCYT1A); EC 2.7.7.15
9. DG(14:0/18:3(9Z,12Z,15Z)/0:0) + CDP-Choline => Cytidine monophosphate + Hydrogen Ion + PC(14:0/18:3(9Z,12Z,15Z)); catalyst: Choline/ethanolaminephosphotransferase 1 (CEPT1)
10. PS(14:0/18:3(9Z,12Z,15Z)) => Carbon dioxide + PE(14:0/18:3(9Z,12Z,15Z)); catalyst: Phosphatidylserine decarboxylase proenzyme (PISD)

Proteins
Phosphatidylethanolamine N-methyltransferase (PEMT, Q9UBM1); Phosphatidylserine decarboxylase proenzyme (PISD, Q9UG56); Ethanolamine-phosphate cytidylyltransferase (PCYT2, Q99447); Choline/ethanolaminephosphotransferase 1 (CEPT1, Q9Y6K0); Choline kinase alpha (CHKA, P35790); Choline-phosphate cytidylyltransferase A (PCYT1A, P49585)

Metabolites
Adenosine diphosphate; Adenosine triphosphate; CDP-Choline; CDP-Ethanolamine; Carbon dioxide; Choline; Cytidine monophosphate; Cytidine triphosphate; DG(14:0/18:3(9Z,12Z,15Z)/0:0); Ethanolamine; Hydrogen Ion; O-Phosphoethanolamine; PC(14:0/18:3(9Z,12Z,15Z)); PE(14:0/18:3(9Z,12Z,15Z)); PE-NMe(14:0/18:3(9Z,12Z,15Z)); PE-NMe2(14:0/18:3(9Z,12Z,15Z)); PS(14:0/18:3(9Z,12Z,15Z)); Phosphorylcholine; Pyrophosphate; S-Adenosylhomocysteine; S-Adenosylmethionine

References
PMID 19915674, PMID 22791820, PMID 10893425, PMID 24387990, PMID 24387991, PMID 7918629, PMID 9083101, PMID 14702039